One subsystem of AGORA2 Escherichia coli DEC15A, a genome-scale metabolic model of Escherichia coli DEC15A, version 2.01: 4 reactions and 6 genes.

1. Adenine Phosphoribosyltransferase, EC 2.4.2.7, 2.4.2.8
   Adenine + 5-Phospho-alpha-D-ribose 1-diphosphate => AMP + Diphosphate  (cytosol)
   Genes: BC78_RS21530 or WP_000127356.1

2. Guanine Phosphoribosyltransferase, EC 2.4.2.22, 2.4.2.7, 2.4.2.8
   Guanine + 5-Phospho-alpha-D-ribose 1-diphosphate => GMP + Diphosphate  (cytosol)
   Genes: BC78_RS23170 or BC78_RS22495

3. Hypoxanthine Phosphoribosyltransferase (Hypoxanthine), EC 2.4.2.8
   Hypoxanthine + 5-Phospho-alpha-D-ribose 1-diphosphate => IMP + Diphosphate  (cytosol)
   Genes: BC78_RS23170

4. uracil phosphoribosyltransferase, EC 2.4.2.9
   5-Phospho-alpha-D-ribose 1-diphosphate + uracil => Diphosphate + UMP  (cytosol)
   Genes: (BC78_RS09735 or WP_001295473.1) and unknown gene

Genes: BC78_RS21530, WP_000127356.1, BC78_RS23170, BC78_RS22495, BC78_RS09735, WP_001295473.1

Subsystem: Nucleotide salvage pathway